skm_prot (Jeanne-Got/conquests): Fatty acid activation
Organism: an organism or community that the file does not name
27 reactions and 7 genes.
The model file names no subsystems; reactions are grouped by the subsystem or pathway that their identifiers have in BiGG, VMH, KEGG or MetaCyc, so a group may be only a fragment of its pathway.

1. fatty-acid--CoA ligase
   ATP(4-) + coenzyme A(4-) + pentadecanoic acid <-> AMP(2-) + diphosphate(3-) + pentadecanoyl Coenzyme A  (cytoplasm)
   Genes: HGNC:3571 or HGNC:3569 or HGNC:3570 or HGNC:3570 or HGNC:16496 or HGNC:16496

2. fatty-acid--CoA ligase
   ATP(4-) + coenzyme A(4-) + margarate <-> AMP(2-) + heptadecanoyl coa + diphosphate(3-)  (cytoplasm)
   Genes: HGNC:3571 or HGNC:3569 or HGNC:3570 or HGNC:3570 or HGNC:16496 or HGNC:16496

3. fatty-acid--CoA ligase
   ATP(4-) + coenzyme A(4-) + trans-vaccenate <-> AMP(2-) + (11E)-octadecenoyl-CoA(4-) + diphosphate(3-)  (cytoplasm)
   Genes: HGNC:3569

4. fatty-acid--CoA ligase
   ATP(4-) + coenzyme A(4-) + elaidate <-> AMP(2-) + trans-2-octadecenoyl-CoA + diphosphate(3-)  (cytoplasm)
   Genes: HGNC:3569

5. fatty-acid--CoA ligase, EC 6.2.1.3
   ATP(4-) + coenzyme A(4-) + linoleate <-> AMP(2-) + linoleoyl-CoA + diphosphate(3-)  (cytoplasm)
   Genes: HGNC:24174 or HGNC:3569 or HGNC:3570 or HGNC:3571

6. fatty-acid--CoA ligase
   ATP(4-) + coenzyme A(4-) + linoelaidic acid (all trans C18:2) <-> AMP(2-) + linoelaidyl coenzyme A + diphosphate(3-)  (cytoplasm)
   Genes: HGNC:3569

7. fatty-acid--CoA ligase
   ATP(4-) + coenzyme A(4-) + gamma-linolenate <-> AMP(2-) + gamma-linolenoyl-CoA(4-) + diphosphate(3-)  (cytoplasm)
   Genes: HGNC:16496 or HGNC:16526 or HGNC:24174 or HGNC:3569 or HGNC:3570 or HGNC:3571

8. fatty-acid--CoA ligase, EC 6.2.1.3
   ATP(4-) + coenzyme A(4-) + alpha-linolenate <-> AMP(2-) + alpha-linolenoyl-CoA + diphosphate(3-)  (cytoplasm)
   Genes: HGNC:3569

9. fatty-acid--CoA ligase
   ATP(4-) + coenzyme A(4-) + all-cis-octadeca-6,9,12,15-tetraenoic acid <-> AMP(2-) + diphosphate(3-) + (6Z,9Z,12Z,15Z)-octadecatetraenoyl-CoA(4-)  (cytoplasm)
   Genes: HGNC:3569

10. fatty-acid--CoA ligase
   ATP(4-) + coenzyme A(4-) + all-cis-icosa-8,11,14-trienoate <-> AMP(2-) + all-cis-icosa-8,11,14-trienoyl-CoA + diphosphate(3-)  (cytoplasm)
   Genes: HGNC:3569

11. fatty-acid--CoA ligase
   ATP(4-) + coenzyme A(4-) + icosatetraenoic acid <-> AMP(2-) + (8Z,11Z,14Z,17Z)-icosatetraenoyl-CoA(4-) + diphosphate(3-)  (cytoplasm)
   Genes: HGNC:3569

12. fatty-acid--CoA ligase
   ATP(4-) + coenzyme A(4-) + all-cis-5,8,11,14,17-icosapentaenoate <-> AMP(2-) + diphosphate(3-) + (5Z,8Z,11Z,14Z,17Z)-icosapentaenoyl-CoA(4-)  (cytoplasm)
   Genes: HGNC:3569 or HGNC:16496

13. fatty-acid--CoA ligase, EC 6.2.1.24
   ATP(4-) + coenzyme A(4-) + phytanate <-> AMP(2-) + phytanoyl-CoA(4-) + diphosphate(3-)  (cytoplasm)
   Genes: HGNC:10996

14. fatty-acid--CoA ligase
   all-cis-docosa-7,10,13,16-tetraenoic acid + ATP(4-) + coenzyme A(4-) <-> (7Z,10Z,13Z,16Z)-docosatetraenoyl-CoA(4-) + AMP(2-) + diphosphate(3-)  (cytoplasm)
   Genes: HGNC:3569

15. fatty-acid--CoA ligase
   ATP(4-) + coenzyme A(4-) + (4Z,7Z,10Z,13Z,16Z)-docosa-4,7,10,13,16-pentaenoic acid <-> AMP(2-) + docosa-4,7,10,13,16-pentaenoyl coenzyme A + diphosphate(3-)  (cytoplasm)
   Genes: HGNC:3569

16. fatty-acid--CoA ligase
   ATP(4-) + (7Z,10Z,13Z,16Z,19Z)-docosapentaenoic acid + coenzyme A(4-) <-> AMP(2-) + (7Z,10Z,13Z,16Z,19Z)-docosapentaenoyl-CoA(4-) + diphosphate(3-)  (cytoplasm)
   Genes: HGNC:3569

17. fatty-acid--CoA ligase
   ATP(4-) + coenzyme A(4-) + tetracosatetraenoic acid n-6 <-> AMP(2-) + diphosphate(3-) + tetracosatetraenoyl coenzyme A  (cytoplasm)
   Genes: HGNC:3569

18. fatty-acid--CoA ligase
   ATP(4-) + coenzyme A(4-) + tetracosapentaenoic acid, n-6 <-> AMP(2-) + diphosphate(3-) + (6Z,9Z,12Z,15Z,18Z)-tetracosapentaenoyl-CoA(4-)  (cytoplasm)
   Genes: HGNC:3569 or HGNC:16496

19. fatty-acid--CoA ligase
   ATP(4-) + coenzyme A(4-) + (6Z,9Z,12Z,15Z,18Z)-tetracosapentaenoate <-> AMP(2-) + diphosphate(3-) + (6Z,9Z,12Z,15Z,18Z)-tetracosapentaenoyl-CoA  (cytoplasm)
   Genes: HGNC:3569

20. fatty-acid--CoA ligase
   ATP(4-) + coenzyme A(4-) + (6Z,9Z,12Z,15Z,18Z,21Z)-tetracosahexaenoate <-> AMP(2-) + diphosphate(3-) + (6Z,9Z,12Z,15Z,18Z,21Z)-tetracosahexaenoyl-CoA(4-)  (cytoplasm)
   Genes: HGNC:3569 or HGNC:16496

21. fatty-acid--CoA ligase (n-C26:0)
   ATP(4-) + coenzyme A(4-) + cerotate <-> AMP(2-) + hexacosanoyl-CoA(4-) + diphosphate(3-)  (cytoplasm)
   Genes: HGNC:3569

22. fatty-acid--CoA ligase (hexadecenoate)
   ATP(4-) + coenzyme A(4-) + palmitoleate -> AMP(2-) + (E)-hexadec-2-enoyl-CoA(4-) + diphosphate(3-)  (cytoplasm)
   Genes: HGNC:24174 or HGNC:3569

23. fatty-acid--CoA ligase
   ATP(4-) + coenzyme A(4-) + pristanic acid -> AMP(2-) + diphosphate(3-) + pristanoyl-CoA  (cytoplasm)
   Genes: HGNC:10996

24. fatty-acid--CoA ligase (arachidate, n-C20:0)
   arachidate + ATP(4-) + coenzyme A(4-) -> AMP(2-) + icosanoyl-CoA + diphosphate(3-)  (cytoplasm)
   Genes: HGNC:3569

25. fatty-acid--CoA ligase, EC 6.2.1.15
   arachidonate + ATP(4-) + coenzyme A(4-) -> AMP(2-) + arachidonoyl-CoA(4-) + diphosphate(3-)  (cytoplasm)
   Genes: HGNC:3570 or HGNC:3570 or HGNC:3569 or HGNC:3571 or HGNC:3571 or HGNC:16496 or HGNC:16496

26. fatty-acid--CoA ligase
   ATP(4-) + coenzyme A(4-) + lignocerate -> AMP(2-) + diphosphate(3-) + tetracosanoyl-CoA(4-)  (cytoplasm)
   Genes: HGNC:3569

27. fatty-acid--CoA ligase
   ATP(4-) + coenzyme A(4-) + (15Z)-tetracosenoate -> AMP(2-) + (15Z)-tetracosenoyl-CoA(4-) + diphosphate(3-)  (cytoplasm)
   Genes: HGNC:3569

Genes: HGNC:3571, HGNC:3569, HGNC:3570, HGNC:16496, HGNC:24174, HGNC:16526, HGNC:10996